AGORA2 Staphylococcus aureus M1076: Glycerophospholipid metabolism (part 2 of 2)
Organism: Staphylococcus aureus M1076
160 reactions and 22 genes.

82. isotetradecanoyl-CDPdiacylglycerolsn-glycerol-3-phosphate 3-phosphatidyltransferase (PGSAI14), EC 2.7.8.5
   CDP-1,2-diisotetradecanoylglycerol (12-methyl-tridecanoyl, iso-C14) + Glycerol 3-phosphate → CMP + H+ + Phosphatidylglycerophosphate (12-methyltridecanoyl, iso-C14)  (cytosol)
   Genes: U5I_RS08030

83. isopentadecanoyl-glycerol-3-phosphate O-acyltransferase (G3PATI15), EC 2.3.1.15
   Glycerol 3-phosphate + H+ + fa3coa,Iso-C15:0 CoA Isopentadecanoyl-CoA → 1-isopentadecanoyl-sn-glycerol 3-phosphate (13-methyl-tetradecanoyl, iso-C15) + CoA  (cytosol)
   Genes: U5I_RS08380 and U5I_RS07755

84. isopentadecanoyl-1-acylglycerol-3-phosphate O-acyltransferase (ACOAAGPATI15), EC 2.3.1.51
   1-isopentadecanoyl-sn-glycerol 3-phosphate (13-methyl-tetradecanoyl, iso-C15) + fa3coa,Iso-C15:0 CoA Isopentadecanoyl-CoA → CoA + H+ + 1,2-diisopentadecanoyl-sn-glycerol 3-phosphate (13-methyl-tetradecanoyl, iso-C15)  (cytosol)
   Genes: U5I_RS10490

85. isopentadecanoyl-phosphatidate cytidylyltransferase (DASYNI15), EC 2.7.7.41
   CTP + H+ + 1,2-diisopentadecanoyl-sn-glycerol 3-phosphate (13-methyl-tetradecanoyl, iso-C15) → CDP-1,2-diisopentadecanoylglycerol (13-methyl-tetradecanoyl, iso-C15) + Diphosphate  (cytosol)
   Genes: U5I_RS07920

86. isopentadecanoyl-CDPdiacylglycerolsn-glycerol-3-phosphate 3-phosphatidyltransferase (PGSAI15), EC 2.7.8.5
   CDP-1,2-diisopentadecanoylglycerol (13-methyl-tetradecanoyl, iso-C15) + Glycerol 3-phosphate → CMP + H+ + Phosphatidylglycerophosphate (13-methyltetradecanoyl, iso-C15)  (cytosol)
   Genes: U5I_RS08030

87. isohexadecanoyl-glycerol-3-phosphate O-acyltransferase (G3PATI16), EC 2.3.1.15
   Glycerol 3-phosphate + H+ + fa6coa,Iso-C16:0 CoA Isohexadecanoyl-CoA → 1-isohexadecanoyl-sn-glycerol 3-phosphate (14-methyl-pentadecanoyl, iso-C16) + CoA  (cytosol)
   Genes: U5I_RS08380 and U5I_RS07755

88. isohexadecanoyl-1-acylglycerol-3-phosphate O-acyltransferase (ACOAAGPATI16), EC 2.3.1.51
   1-isohexadecanoyl-sn-glycerol 3-phosphate (14-methyl-pentadecanoyl, iso-C16) + fa6coa,Iso-C16:0 CoA Isohexadecanoyl-CoA → CoA + H+ + 1,2-diisohexadecanoyl-sn-glycerol 3-phosphate (14-methyl-pentadecanoyl, iso-C16)  (cytosol)
   Genes: U5I_RS10490

89. isohexadecanoyl-phosphatidate cytidylyltransferase (DASYNI16), EC 2.7.7.41
   CTP + H+ + 1,2-diisohexadecanoyl-sn-glycerol 3-phosphate (14-methyl-pentadecanoyl, iso-C16) → CDP-1,2-diisohexadecanoylglycerol (14-methyl-pentadecanoyl, iso-C16) + Diphosphate  (cytosol)
   Genes: U5I_RS07920

90. isohexadecanoyl-CDPdiacylglycerolsn-glycerol-3-phosphate 3-phosphatidyltransferase (PGSAI16), EC 2.7.8.5
   CDP-1,2-diisohexadecanoylglycerol (14-methyl-pentadecanoyl, iso-C16) + Glycerol 3-phosphate → CMP + H+ + Phosphatidylglycerophosphate (14-methylpentadecanoyl, iso-C16)  (cytosol)
   Genes: U5I_RS08030

91. isoheptadecanoyl-glycerol-3-phosphate O-acyltransferase (G3PATI17), EC 2.3.1.15
   Glycerol 3-phosphate + fa11coa, Iso-C17:0 CoA Isoheptadecanoyl-CoA → 1-isoheptadecanoyl-sn-glycerol 3-phosphate (15-methyl-hexadecanoyl, iso-C17) + CoA  (cytosol)
   Genes: U5I_RS07755 and U5I_RS08380

92. isoheptadecanoyl-1-acylglycerol-3-phosphate O-acyltransferase (ACOAAGPATI17), EC 2.3.1.51
   1-isoheptadecanoyl-sn-glycerol 3-phosphate (15-methyl-hexadecanoyl, iso-C17) + fa11coa, Iso-C17:0 CoA Isoheptadecanoyl-CoA → CoA + 1,2-diisoheptadecanoyl-sn-glycerol 3-phosphate (15-methyl-hexadecanoyl, iso-C17)  (cytosol)
   Genes: U5I_RS10490

93. isoheptadecanoyl-phosphatidate cytidylyltransferase (DASYNI17), EC 2.7.7.41
   CTP + H+ + 1,2-diisoheptadecanoyl-sn-glycerol 3-phosphate (15-methyl-hexadecanoyl, iso-C17) → CDP-1,2-diisoheptadecanoylglycerol (15-methyl-hexadecanoyl, iso-C17) + Diphosphate  (cytosol)
   Genes: U5I_RS07920

94. isoheptadecanoyl-CDPdiacylglycerolsn-glycerol-3-phosphate 3-phosphatidyltransferase (PGSAI17), EC 2.7.8.5
   CDP-1,2-diisoheptadecanoylglycerol (15-methyl-hexadecanoyl, iso-C17) + Glycerol 3-phosphate → CMP + H+ + Phosphatidylglycerophosphate (15-methyl-hexadecanoyl, iso-C17)  (cytosol)
   Genes: U5I_RS08030

95. isoheptadecanoyl-Phosphatidylglycerophosphate phosphohydrolase (PGPPI17), EC 3.1.3.27
   H2O + Phosphatidylglycerophosphate (15-methyl-hexadecanoyl, iso-C17) → Phosphatidylglycerol (15-methyl-hexadecanoyl, iso-C17) + phosphate  (cytosol)

96. isoheptadecanoyl-CDPdiacylglycerol-serine O-phosphatidyltransferase (PSSAI17), EC 2.7.8.8
   CDP-1,2-diisoheptadecanoylglycerol (15-methyl-hexadecanoyl, iso-C17) + L-serine → CMP + H+ + Phosphatidylserine (15-methyl-hexadecanoyl, iso-C17)  (cytosol)

97. isoheptadecanoyl-phosphatidylserine decarboxylase (PSDI17), EC 4.1.1.65
   H+ + Phosphatidylserine (15-methyl-hexadecanoyl, iso-C17) → CO2 + Phosphatidylethanolamine (15-methyl-hexadecanoyl, iso-C17)  (cytosol)

98. isoheptadecanoyl-phosphatidic acid phosphatase (PAI17P), EC 3.1.3.4
   H2O + 1,2-diisoheptadecanoyl-sn-glycerol 3-phosphate (15-methyl-hexadecanoyl, iso-C17) → 1,2-Diisoheptadecanoyl-sn-glycerol + phosphate  (cytosol)

99. isoheptadecanoyl-Diacylglycerol kinase (IHDGK), EC 2.7.1.107
   1,2-Diisoheptadecanoyl-sn-glycerol + ATP → ADP + H+ + 1,2-diisoheptadecanoyl-sn-glycerol 3-phosphate (15-methyl-hexadecanoyl, iso-C17)  (cytosol)
   Genes: U5I_RS09730

100. glycerol-3-phosphate cytidylyltransferase (G3PCT), EC 2.7.7.39
   CTP + Glycerol 3-phosphate + H+ → CDPglycerol + Diphosphate  (cytosol)
   Genes: U5I_RS04975

101. Glycerol-3-Phosphate Dehydrogenase (NAD) (G3PD1), EC 1.1.1.94
   Glycerol 3-phosphate + NAD+ ⇌ Dihydroxyacetone phosphate + H+ + NADH  (cytosol)
   Genes: U5I_RS08960

102. Alkaline Phosphatase (ALKP), EC 3.1.3.1
   Dihydroxyacetone phosphate + H2O → glycerone + phosphate  (cytosol)
   Genes: U5I_RS15005

103. glycerol-3-phosphate dehydrogenase (NADP) (G3PD2), EC 1.1.1.94
   Glycerol 3-phosphate + NADP+ → Dihydroxyacetone phosphate + H+ + NADPH  (cytosol)
   Genes: U5I_RS08960

104. glycerol-3-phosphate dehydrogenase (ubiquinone-8) (G3PD5), EC 1.1.99.5
   Glycerol 3-phosphate + Ubiquinone-8 → Dihydroxyacetone phosphate + Ubiquinol-8  (cytosol)
   Genes: U5I_RS08115

105. glycerol-3-phosphate dehydrogenase (menaquinone-8) (G3PD6), EC 1.1.99.5
   Glycerol 3-phosphate + Menaquinone 8 → Dihydroxyacetone phosphate + Menaquinol 8  (cytosol)
   Genes: U5I_RS08115

106. glycerol-3-phosphate dehydrogenase (demethylmenaquinone-8) (G3PD7), EC 1.1.99.5
   2-Demethylmenaquinone 8 + Glycerol 3-phosphate → 2-Demethylmenaquinol 8 + Dihydroxyacetone phosphate  (cytosol)
   Genes: U5I_RS08115

107. glycerol 3 phosphate dehydrogenase FAD irreversible (G3PD8i)
   FAD + Glycerol 3-phosphate → Dihydroxyacetone phosphate + FADH2  (cytosol)
   Genes: U5I_RS08115

108. Phosphatidylserine syntase (n-C18:0) (PSSA180), EC 2.7.8.8
   CDP-1,2-dioctadecanoylglycerol + L-serine → CMP + H+ + phosphatidylserine (dioctadecanoyl, n-C18:0)  (cytosol)

109. Phosphatidylserine decarboxylase (n-C18:0) (PSD180), EC 4.1.1.65
   H+ + phosphatidylserine (dioctadecanoyl, n-C18:0) → CO2 + phosphatidylethanolamine (dioctadecanoyl, n-C18:0)  (cytosol)

110. anteisopentadecanoyl-UDP-glucosyltransferase (monoglucosyl) (AIPDUDPMG)
   1,2-Dianteisopentadecanoyl-sn-glycerol + UDPglucose ⇌ H+ + Monoglucosyl-1,2 dianteisopentadecanoylglycerol + UDP  (cytosol)
   Genes: U5I_RS06710

111. anteisopentadecanoyl-UDP-glucosyltransferase (diglucosyl) (AIPDUDPG)
   Monoglucosyl-1,2 dianteisopentadecanoylglycerol + UDPglucose ⇌ Diglucosyl-1,2 dianteisopentadecanoylglycerol + H+ + UDP  (cytosol)
   Genes: U5I_RS06710

112. 6-carboxyhexanoate-CoA ligase (CHCOAL), EC 6.2.1.14
   ATP + CoA + Pimelate → AMP + Pimeloyl-CoA + Diphosphate  (cytosol)

113. diacylglycerol kinase (n-C12:0) (DAGK120), EC 2.7.1.107
   1,2-Diacyl-sn-glycerol (didodecanoyl, n-C12:0) + ATP → ADP + H+ + 1,2-didodecanoyl-sn-glycerol 3-phosphate  (cytosol)
   Genes: U5I_RS09730

114. diacylglycerol kinase (n-C14:0) (DAGK140), EC 2.7.1.107
   1,2-Diacyl-sn-glycerol (ditetradecanoyl, n-C14:0) + ATP → ADP + H+ + 1,2-ditetradecanoyl-sn-glycerol 3-phosphate  (cytosol)
   Genes: U5I_RS09730

115. diacylglycerol kinase (n-C14:1) (DAGK141), EC 2.7.1.107
   1,2-Diacyl-sn-glycerol (ditetradec-7-enoyl, n-C14:1) + ATP → ADP + H+ + 1,2-ditetradec-7-enoyl-sn-glycerol 3-phosphate  (cytosol)
   Genes: U5I_RS09730

116. diacylglycerol kinase (n-C16:0) (DAGK160), EC 2.7.1.107
   1,2-Diacyl-sn-glycerol (dihexadecanoyl, n-C16:0) + ATP → ADP + H+ + 1,2-dihexadecanoyl-sn-glycerol 3-phosphate  (cytosol)
   Genes: U5I_RS09730

117. diacylglycerol kinase (n-C16:1) (DAGK161), EC 2.7.1.107
   1,2-Diacyl-sn-glycerol (dihexadec-9-enoyl, n-C16:1) + ATP → ADP + H+ + 1,2-dihexadec-9-enoyl-sn-glycerol 3-phosphate  (cytosol)
   Genes: U5I_RS09730

118. diacylglycerol kinase (n-C18:1) (DAGK181), EC 2.7.1.107
   1,2-Diacyl-sn-glycerol (dioctadec-11-enoyl, n-C18:1) + ATP → ADP + H+ + 1,2-dioctadec-11-enoyl-sn-glycerol 3-phosphate  (cytosol)
   Genes: U5I_RS09730

119. Glycerophosphodiester Phosphodiesterase (Glycerophosphocholine) (GPDDA1), EC 3.1.4.2, 3.1.4.46
   sn-Glycero-3-phosphocholine + H2O → Choline + Glycerol 3-phosphate + H+  (cytosol)
   Genes: (U5I_RS15605 or U5I_RS07215) or (U5I_RS16500 or U5I_RS10460 or U5I_RS06430)

120. anteisopentadecanoyl-Diacylglycerol kinase (IAPDGK), EC 2.7.1.107
   1,2-Dianteisopentadecanoyl-sn-glycerol + ATP → ADP + H+ + 1,2-dianteisopentadecanoyl-sn-glycerol 3-phosphate (12-methyl-tetradecanoyl, anteiso-C15)  (cytosol)
   Genes: U5I_RS09730

121. isohexadecanoyl-Diacylglycerol kinase (IHXDGK), EC 2.7.1.107
   1,2-Diisohexadecanoyl-sn-glycerol + ATP → ADP + H+ + 1,2-diisohexadecanoyl-sn-glycerol 3-phosphate (14-methyl-pentadecanoyl, iso-C16)  (cytosol)
   Genes: U5I_RS09730

122. isopentadecanoyl-Diacylglycerol kinase (IPDGK), EC 2.7.1.107
   1,2-Diisopentadecanoyl-sn-glycerol + ATP → ADP + H+ + 1,2-diisopentadecanoyl-sn-glycerol 3-phosphate (13-methyl-tetradecanoyl, iso-C15)  (cytosol)
   Genes: U5I_RS09730

123. isotetradecanoyl-Diacylglycerol kinase (ITDGK), EC 2.7.1.107
   1,2-Diisotetradecanoyl-sn-glycerol + ATP → ADP + H+ + 1,2-diisotetradecanoyl-sn-glycerol 3-phosphate (12-methyl-tridecanoyl, iso-C14)  (cytosol)
   Genes: U5I_RS09730

124. Lysophospholipase L1 (2-acylglycerophosphoethanolamine, n-C12:0) (LPLIPAL1E120), EC 3.1.1.5
   1-Acyl-sn-glycero-3-phosphoethanolamine (n-C12:0) + H2O → laurate + sn-Glycero-3-phosphoethanolamine + H+  (cytosol)
   Genes: U5I_RS10670 or U5I_RS08120

125. Glycerophosphodiester phosphodiesterase (Glycerophosphoethanolamine) (GPDDA2), EC 3.1.4.46
   sn-Glycero-3-phosphoethanolamine + H2O → Ethanolamine + Glycerol 3-phosphate + H+  (cytosol)
   Genes: (U5I_RS15605 or U5I_RS07215) or (U5I_RS06430 or U5I_RS10460 or U5I_RS16500)

126. Lysophospholipase L1 (2-acylglycerophosphoethanolamine, n-C14:0) (LPLIPAL1E140), EC 3.1.1.5
   1-Acyl-sn-glycero-3-phosphoethanolamine (n-C14:0) + H2O → sn-Glycero-3-phosphoethanolamine + H+ + tetradecanoate (n-C14:0)  (cytosol)
   Genes: U5I_RS10670 or U5I_RS08120

127. Lysophospholipase L1 (2-acylglycerophosphoethanolamine, n-C14:1) (LPLIPAL1E141), EC 3.1.1.5
   1-Acyl-sn-glycero-3-phosphoethanolamine (n-C14:1) + H2O → sn-Glycero-3-phosphoethanolamine + H+ + tetradecenoate (n-C14:1)  (cytosol)
   Genes: U5I_RS10670 or U5I_RS08120

128. Lysophospholipase L1 (2-acylglycerophosphoethanolamine, n-C16:0) (LPLIPAL1E160), EC 3.1.1.5
   1-Acyl-sn-glycero-3-phosphoethanolamine (n-C16:0) + H2O → sn-Glycero-3-phosphoethanolamine + H+ + Hexadecanoate (n-C16:0)  (cytosol)
   Genes: U5I_RS10670 or U5I_RS08120

129. Lysophospholipase L1 (2-acylglycerophosphoethanolamine, n-C16:1) (LPLIPAL1E161), EC 3.1.1.5
   1-Acyl-sn-glycero-3-phosphoethanolamine (n-C16:1) + H2O → sn-Glycero-3-phosphoethanolamine + H+ + Hexadecenoate (n-C16:1)  (cytosol)
   Genes: U5I_RS08120 or U5I_RS10670

130. Lysophospholipase L1 (2-acylglycerophosphoethanolamine, n-C18:0) (LPLIPAL1E180), EC 3.1.1.5
   1-Acyl-sn-glycero-3-phosphoethanolamine (n-C18:0) + H2O → sn-Glycero-3-phosphoethanolamine + H+ + octadecanoate (n-C18:0)  (cytosol)
   Genes: U5I_RS08120 or U5I_RS10670

131. Lysophospholipase L1 (2-acylglycerophosphoethanolamine, n-C18:1) (LPLIPAL1E181), EC 3.1.1.5
   1-Acyl-sn-glycero-3-phosphoethanolamine (n-C18:1) + H2O → sn-Glycero-3-phosphoethanolamine + H+ + octadecenoate (n-C18:1)  (cytosol)
   Genes: U5I_RS08120 or U5I_RS10670

132. Lysophospholipase L1 (2-acylglycerophosphoglycerol, n-C12:0) (LPLIPAL1G120), EC 3.1.1.5
   1-Acyl-sn-glycero-3-phosphoglycerol (n-C12:0) + H2O → laurate + Glycerophosphoglycerol + H+  (cytosol)
   Genes: U5I_RS10670 or U5I_RS08120

133. Glycerophosphodiester phosphodiesterase (Glycerophosphoglycerol) (GPDDA4), EC 3.1.4.46
   Glycerophosphoglycerol + H2O → Glycerol 3-phosphate + Glycerol + H+  (cytosol)
   Genes: (U5I_RS07215 or U5I_RS15605) or (U5I_RS06430 or U5I_RS10460 or U5I_RS16500)

134. Lysophospholipase L1 (2-acylglycerophosphoglycerol, n-C14:0) (LPLIPAL1G140), EC 3.1.1.5
   1-Acyl-sn-glycero-3-phosphoglycerol (n-C14:0) + H2O → Glycerophosphoglycerol + H+ + tetradecanoate (n-C14:0)  (cytosol)
   Genes: U5I_RS10670 or U5I_RS08120

135. Lysophospholipase L1 (2-acylglycerophosphoglycerol, n-C14:1) (LPLIPAL1G141), EC 3.1.1.5
   1-Acyl-sn-glycero-3-phosphoglycerol (n-C14:1) + H2O → Glycerophosphoglycerol + H+ + tetradecenoate (n-C14:1)  (cytosol)
   Genes: U5I_RS08120 or U5I_RS10670

136. Lysophospholipase L1 (2-acylglycerophosphoglycerol, n-C16:0) (LPLIPAL1G160), EC 3.1.1.5
   1-Acyl-sn-glycero-3-phosphoglycerol (n-C16:0) + H2O → Glycerophosphoglycerol + H+ + Hexadecanoate (n-C16:0)  (cytosol)
   Genes: U5I_RS08120 or U5I_RS10670

137. Lysophospholipase L1 (2-acylglycerophosphoglycerol, n-C16:1) (LPLIPAL1G161), EC 3.1.1.5
   1-Acyl-sn-glycero-3-phosphoglycerol (n-C16:1) + H2O → Glycerophosphoglycerol + H+ + Hexadecenoate (n-C16:1)  (cytosol)
   Genes: U5I_RS08120 or U5I_RS10670

138. Lysophospholipase L1 (2-acylglycerophosphoglycerol, n-C18:0) (LPLIPAL1G180), EC 3.1.1.5
   1-Acyl-sn-glycero-3-phosphoglycerol (n-C18:0) + H2O → Glycerophosphoglycerol + H+ + octadecanoate (n-C18:0)  (cytosol)
   Genes: U5I_RS10670 or U5I_RS08120

139. Lysophospholipase L1 (2-acylglycerophosphoglycerol, n-C18:1) (LPLIPAL1G181), EC 3.1.1.5
   1-Acyl-sn-glycero-3-phosphoglycerol (n-C18:1) + H2O → Glycerophosphoglycerol + H+ + octadecenoate (n-C18:1)  (cytosol)
   Genes: U5I_RS10670 or U5I_RS08120

140. Lysophospholipase L2 (2-acylglycerophosphotidate, n-C12:0) (LPLIPAL2A120), EC 3.1.1.5
   2-dodecanoyl-sn-glycerol 3-phosphate + H2O → laurate + Glycerol 3-phosphate + 2 H+  (cytosol)
   Genes: U5I_RS08120 or U5I_RS10670

141. Lysophospholipase L2 (2-acylglycerophosphotidate, n-C14:0) (LPLIPAL2A140), EC 3.1.1.5
   2-tetradecanoyl-sn-glycerol 3-phosphate + H2O → Glycerol 3-phosphate + 2 H+ + tetradecanoate (n-C14:0)  (cytosol)
   Genes: U5I_RS08120 or U5I_RS10670

142. Lysophospholipase L2 (2-acylglycerophosphotidate, n-C14:1) (LPLIPAL2A141), EC 3.1.1.5
   2-tetradec-7-enoyl-sn-glycerol 3-phosphate + H2O → Glycerol 3-phosphate + 2 H+ + tetradecenoate (n-C14:1)  (cytosol)
   Genes: U5I_RS08120 or U5I_RS10670

143. Lysophospholipase L2 (2-acylglycerophosphotidate, n-C16:0) (LPLIPAL2A160), EC 3.1.1.5
   2-hexadecanoyl-sn-glycerol 3-phosphate + H2O → Glycerol 3-phosphate + 2 H+ + Hexadecanoate (n-C16:0)  (cytosol)
   Genes: U5I_RS10670 or U5I_RS08120

144. Lysophospholipase L2 (2-acylglycerophosphotidate, n-C16:1) (LPLIPAL2A161), EC 3.1.1.5
   2-hexadec-9-enoyl-sn-glycerol 3-phosphate + H2O → Glycerol 3-phosphate + 2 H+ + Hexadecenoate (n-C16:1)  (cytosol)
   Genes: U5I_RS10670 or U5I_RS08120

145. Lysophospholipase L2 (2-acylglycerophosphotidate, n-C18:0) (LPLIPAL2A180), EC 3.1.1.5
   2-octadecanoyl-sn-glycerol 3-phosphate + H2O → Glycerol 3-phosphate + 2 H+ + octadecanoate (n-C18:0)  (cytosol)
   Genes: U5I_RS08120 or U5I_RS10670

146. Lysophospholipase L2 (2-acylglycerophosphotidate, n-C18:1) (LPLIPAL2A181), EC 3.1.1.5
   2-octadec-11-enoyl-sn-glycerol 3-phosphate + H2O → Glycerol 3-phosphate + 2 H+ + octadecenoate (n-C18:1)  (cytosol)
   Genes: U5I_RS08120 or U5I_RS10670

147. Lysophospholipase L2 (2-acylglycerophosphoethanolamine, n-C12:0) (LPLIPAL2E120), EC 3.1.1.5
   2-Acyl-sn-glycero-3-phosphoethanolamine (n-C12:0) + H2O → laurate + sn-Glycero-3-phosphoethanolamine + H+  (cytosol)
   Genes: U5I_RS08120 or U5I_RS10670

148. Lysophospholipase L2 (2-acylglycerophosphoethanolamine, n-C14:0) (LPLIPAL2E140), EC 3.1.1.5
   2-Acyl-sn-glycero-3-phosphoethanolamine (n-C14:0) + H2O → sn-Glycero-3-phosphoethanolamine + H+ + tetradecanoate (n-C14:0)  (cytosol)
   Genes: U5I_RS08120 or U5I_RS10670

149. Lysophospholipase L2 (2-acylglycerophosphoethanolamine, n-C14:1) (LPLIPAL2E141), EC 3.1.1.5
   2-Acyl-sn-glycero-3-phosphoethanolamine (n-C14:1) + H2O → sn-Glycero-3-phosphoethanolamine + H+ + tetradecenoate (n-C14:1)  (cytosol)
   Genes: U5I_RS08120 or U5I_RS10670

150. Lysophospholipase L2 (2-acylglycerophosphoethanolamine, n-C16:0) (LPLIPAL2E160), EC 3.1.1.5
   2-Acyl-sn-glycero-3-phosphoethanolamine (n-C16:0) + H2O → sn-Glycero-3-phosphoethanolamine + H+ + Hexadecanoate (n-C16:0)  (cytosol)
   Genes: U5I_RS10670 or U5I_RS08120

151. Lysophospholipase L2 (2-acylglycerophosphoethanolamine, n-C16:1) (LPLIPAL2E161), EC 3.1.1.5
   2-Acyl-sn-glycero-3-phosphoethanolamine (n-C16:1) + H2O → sn-Glycero-3-phosphoethanolamine + H+ + Hexadecenoate (n-C16:1)  (cytosol)
   Genes: U5I_RS08120 or U5I_RS10670

152. Lysophospholipase L2 (2-acylglycerophosphoethanolamine, n-C18:0) (LPLIPAL2E180), EC 3.1.1.5
   2-Acyl-sn-glycero-3-phosphoethanolamine (n-C18:0) + H2O → sn-Glycero-3-phosphoethanolamine + H+ + octadecanoate (n-C18:0)  (cytosol)
   Genes: U5I_RS10670 or U5I_RS08120

153. Lysophospholipase L2 (2-acylglycerophosphoethanolamine, n-C18:1) (LPLIPAL2E181), EC 3.1.1.5
   2-Acyl-sn-glycero-3-phosphoethanolamine (n-C18:1) + H2O → sn-Glycero-3-phosphoethanolamine + H+ + octadecenoate (n-C18:1)  (cytosol)
   Genes: U5I_RS10670 or U5I_RS08120

154. Lysophospholipase L2 (2-acylglycerophosphoglycerol, n-C12:0) (LPLIPAL2G120), EC 3.1.1.5
   2-Acyl-sn-glycero-3-phosphoglycerol (n-C12:0) + H2O → laurate + Glycerophosphoglycerol + H+  (cytosol)
   Genes: U5I_RS10670 or U5I_RS08120

155. Lysophospholipase L2 (2-acylglycerophosphoglycerol, n-C14:0) (LPLIPAL2G140), EC 3.1.1.5
   2-Acyl-sn-glycero-3-phosphoglycerol (n-C14:0) + H2O → Glycerophosphoglycerol + H+ + tetradecanoate (n-C14:0)  (cytosol)
   Genes: U5I_RS08120 or U5I_RS10670

156. Lysophospholipase L2 (2-acylglycerophosphoglycerol, n-C14:1) (LPLIPAL2G141), EC 3.1.1.5
   2-Acyl-sn-glycero-3-phosphoglycerol (n-C14:1) + H2O → Glycerophosphoglycerol + H+ + tetradecenoate (n-C14:1)  (cytosol)
   Genes: U5I_RS10670 or U5I_RS08120

157. Lysophospholipase L2 (2-acylglycerophosphoglycerol, n-C16:0) (LPLIPAL2G160), EC 3.1.1.5
   2-Acyl-sn-glycero-3-phosphoglycerol (n-C16:0) + H2O → Glycerophosphoglycerol + H+ + Hexadecanoate (n-C16:0)  (cytosol)
   Genes: U5I_RS08120 or U5I_RS10670

158. Lysophospholipase L2 (2-acylglycerophosphoglycerol, n-C16:1) (LPLIPAL2G161), EC 3.1.1.5
   2-Acyl-sn-glycero-3-phosphoglycerol (n-C16:1) + H2O → Glycerophosphoglycerol + H+ + Hexadecenoate (n-C16:1)  (cytosol)
   Genes: U5I_RS08120 or U5I_RS10670

159. Lysophospholipase L2 (2-acylglycerophosphoglycerol, n-C18:0) (LPLIPAL2G180), EC 3.1.1.5
   2-Acyl-sn-glycero-3-phosphoglycerol (n-C18:0) + H2O → Glycerophosphoglycerol + H+ + octadecanoate (n-C18:0)  (cytosol)
   Genes: U5I_RS08120 or U5I_RS10670

160. Lysophospholipase L2 (2-acylglycerophosphoglycerol, n-C18:1) (LPLIPAL2G181), EC 3.1.1.5
   2-Acyl-sn-glycero-3-phosphoglycerol (n-C18:1) + H2O → Glycerophosphoglycerol + H+ + octadecenoate (n-C18:1)  (cytosol)
   Genes: U5I_RS10670 or U5I_RS08120